Cholesterol biosynthesis 3 (Kandustch-Russell pathway) in Homo sapiens
Subsystem of model_modified (SysBioChalmers/EnzymeConstrained_humanModels), a genome-scale metabolic model of Homo sapiens. It holds 16 reactions and 9 genes.

1. HMR_1535, EC 1.3.1.72
   H+ + lanosterol + NADPH -> 24,25-dihydrolanosterol + NADP+  (cytosol)
   Genes: DHCR24

2. Sterol 14Alpha-Demethylase (HMR_1536), EC 1.14.13.70
   24,25-dihydrolanosterol + H+ + NADPH + O2 -> 4,4-dimethyl-14alpha-hydroxymethyl-5alpha-cholesta-8-en-3beta-ol + H2O + NADP+  (cytosol)
   Genes: CYP51A1

3. Sterol 14Alpha-Demethylase (HMR_1538), EC 1.14.13.70
   4,4-dimethyl-14alpha-hydroxymethyl-5alpha-cholesta-8-en-3beta-ol + H+ + NADPH + O2 -> 4,4-dimethyl-14alpha-formyl-5alpha-cholesta-8-en-3beta-ol + 2 H2O + NADP+  (cytosol)
   Genes: CYP51A1

4. Sterol 14Alpha-Demethylase (HMR_1539), EC 1.14.13.70
   4,4-dimethyl-14alpha-formyl-5alpha-cholesta-8-en-3beta-ol + NADPH + O2 -> 4,4-dimethyl-5alpha-cholesta-8,14-dien-3-beta-ol + formate + H2O + NADP+  (cytosol)
   Genes: CYP51A1

5. Delta14-Sterol Reductase (HMR_1540), EC 1.3.1.70
   4,4-dimethyl-5alpha-cholesta-8,14-dien-3-beta-ol + H+ + NADPH -> 4,4-dimethyl-5alpha-cholesta-8-en-3-beta-ol + NADP+  (cytosol)
   Genes: LBR or TM7SF2
   Evidence: PMID 11111101

6. Methylsterol Monooxygenase (HMR_1543), EC 1.14.13.72
   4,4-dimethyl-5alpha-cholesta-8-en-3-beta-ol + H+ + NADPH + O2 -> 4alpha-hydroxymethyl-4beta-methyl-5alpha-cholesta-8-en-3beta-ol + H2O + NADP+  (cytosol)
   Genes: MSMO1 or FAXDC2

7. Methylsterol Monooxygenase (HMR_1544), EC 1.14.13.72
   4alpha-hydroxymethyl-4beta-methyl-5alpha-cholesta-8-en-3beta-ol + H+ + NADPH + O2 -> 4alpha-formyl-4beta-methyl-5alpha-cholesta-8-en-3beta-ol + 2 H2O + NADP+  (cytosol)
   Genes: MSMO1 or FAXDC2

8. Methylsterol Monooxygenase (HMR_1545), EC 1.14.13.72
   4alpha-formyl-4beta-methyl-5alpha-cholesta-8-en-3beta-ol + H+ + NADPH + O2 -> 4alpha-carboxy-4beta-methyl-5alpha-cholesta-8-en-3beta-ol + H2O + NADP+  (cytosol)
   Genes: MSMO1 or FAXDC2

9. 3Beta-Hydroxysteroid-4Alpha-Carboxylate 3-Dehydrogenase (Decarboxylating) (HMR_1546), EC 1.1.1.170
   4alpha-carboxy-4beta-methyl-5alpha-cholesta-8-en-3beta-ol + NADP+ -> 4alpha-methyl-5alpha-cholesta-8-en-3-one + CO2 + H+ + NADPH  (cytosol)
   Genes: NSDHL

10. 3Beta-Hydroxysteroid 3-Dehydrogenase (HMR_1547), EC 1.1.1.270
   4alpha-methyl-5alpha-cholesta-8-en-3-one + H+ + NADPH -> 4alpha-methyl-cholesta-8-enol + NADP+  (cytosol)
   Genes: HSD17B7

11. Methylsterol Monooxygenase (HMR_1548), EC 1.14.13.72
   4alpha-methyl-cholesta-8-enol + H+ + NADPH + O2 -> 4alpha-hydroxymethyl-5alpha-cholesta-8-en-3beta-ol + H2O + NADP+  (cytosol)
   Genes: MSMO1 or FAXDC2

12. Methylsterol Monooxygenase (HMR_1549), EC 1.14.13.72
   4alpha-hydroxymethyl-5alpha-cholesta-8-en-3beta-ol + H+ + NADPH + O2 -> 4alpha-formyl-5alpha-cholesta-8-en-3beta-ol + 2 H2O + NADP+  (cytosol)
   Genes: MSMO1 or FAXDC2

13. Methylsterol Monooxygenase (HMR_1550), EC 1.14.13.72
   4alpha-formyl-5alpha-cholesta-8-en-3beta-ol + H+ + NADPH + O2 -> 4alpha-carboxy-5alpha-cholesta-8-en-3beta-ol + H2O + NADP+  (cytosol)
   Genes: MSMO1 or FAXDC2

14. 3Beta-Hydroxysteroid-4Alpha-Carboxylate 3-Dehydrogenase (Decarboxylating) (HMR_1551), EC 1.1.1.170
   4alpha-carboxy-5alpha-cholesta-8-en-3beta-ol + NADP+ -> 5alpha-cholesta-8-en-3-one + CO2 + H+ + NADPH  (cytosol)
   Genes: NSDHL

15. 3Beta-Hydroxysteroid 3-Dehydrogenase (HMR_1552), EC 1.1.1.270
   5alpha-cholesta-8-en-3-one + H+ + NADPH -> cholestenol + NADP+  (cytosol)
   Genes: HSD17B7

16. HMR_1553, EC 5.3.3.5
   cholestenol -> lathosterol  (cytosol)
   Genes: EBP
   Evidence: PMID 11111101, 12133002, 4475632, 5810070